One subsystem of AGORA 1.03 Yersinia kristensenii ATCC 33638, a genome-scale metabolic model of Yersinia kristensenii ATCC 33638: 30 reactions and 34 genes.

1. Methyltransferase
   5 Methyltetrahydropteroyltri L glutamate + S-Adenosyl-L-homocysteine + H+ <-> S-Adenosyl-L-methionine + Tetrahydropteroyltri L glutamate  (cytosol)
   Genes: g.2094.peg.1654

2. Adenosylhomocysteinase
   S-Adenosyl-L-homocysteine + H2O <-> Adenosine + L-homocysteine  (cytosol)
   Genes: g.2094.peg.678

3. O-Acetyl-L-homoserine acetate-lyase
   O-Acetyl-L-homoserine + Reduced thioredoxin + thiosulfate(2-) <-> acetate + H+ + L-homocysteine + Sulfite + Oxidized thioredoxin  (cytosol)
   Genes: 527012.3.peg.1276 or 527012.3.peg.1277

4. cysteine synthase (Thiosulfate)
   O-Acetyl-L-serine + Reduced thioredoxin + thiosulfate(2-) <-> acetate + L-cysteine + H+ + Sulfite + Oxidized thioredoxin  (cytosol)
   Genes: 527012.3.peg.3471 or 527012.3.peg.3864 or 527012.3.peg.3954 or 527012.3.peg.4648

5. Cysteine Desulfhydrase, EC 4.4.1.1, 4.4.1.28, 4.4.1.8
   L-cysteine + H2O -> Hydrogen sulfide + Ammonium + pyruvate  (cytosol)
   Genes: ((g.2094.peg.364)) or ((g.2094.peg.304))

6. O-acetylhomoserine (thiol)-lyase, EC 2.5.1.49
   O-Acetyl-L-homoserine + Hydrogen sulfide -> acetate + H+ + L-homocysteine  (cytosol)
   Genes: 527012.3.peg.1276 or 527012.3.peg.1277

7. Cystathionine Beta-Synthase, EC 4.2.1.22
   L-homocysteine + L-serine -> L-cystathionine + H2O  (cytosol)
   Genes: 527012.3.peg.1066

8. Cystathionine G-Lyase, EC 4.4.1.1
   L-cystathionine + H2O -> 2-Oxobutanoate + L-cysteine + Ammonium  (cytosol)
   Genes: g.2094.peg.364

9. O-succinylhomoserine lyase (elimination), reversible, EC 2.5.1.48, 4.2.99.9, 4.3.1
   H2O + O-Succinyl-L-homoserine <-> 2-Oxobutanoate + H+ + Ammonium + Succinate  (cytosol)
   Genes: g.2094.peg.2288

10. O-succinylhomoserine lyase reversible
   L-cysteine + O-Succinyl-L-homoserine <-> L-cystathionine + H+ + Succinate  (cytosol)
   Genes: 527012.3.peg.3582

11. cystathionine b-lyase, EC 4.4.1.8
   L-cystathionine + H2O -> L-homocysteine + Ammonium + pyruvate  (cytosol)
   Genes: 527012.3.peg.1460

12. Methionine Synthase, EC 2.1.1.13
   5-Methyltetrahydrofolate + L-homocysteine -> H+ + L-methionine + 5,6,7,8-Tetrahydrofolate  (cytosol)
   Genes: 527012.3.peg.3220 or 527012.3.peg.3221

13. Methionine Adenosyltransferase, EC 2.5.1.6
   ATP + H2O + L-methionine -> S-Adenosyl-L-methionine + phosphate + Diphosphate  (cytosol)
   Genes: g.2094.peg.1329

14. methionine g lyase, EC 4.4.1.11
   H2O + L-methionine -> 2-Oxobutanoate + Methanethiol + Ammonium  (cytosol)
   Genes: g.2094.peg.3682

15. 5 methyltetrahydropteroyltriglutamate homocysteine S methyltransferase
   5 Methyltetrahydropteroyltri L glutamate + L-homocysteine -> L-methionine + Tetrahydropteroyltri L glutamate  (cytosol)
   Genes: 527012.3.peg.2742

16. O-Acetyl-L-homoserine succinate-lyase (adding cysteine), EC 2.5.1.48
   O-Acetyl-L-homoserine + L-cysteine -> acetate + L-cystathionine + H+  (cytosol)
   Genes: 527012.3.peg.3582

17. cysteine synthase, EC 2.5.1.47, 2.5.1.65
   O-Acetyl-L-serine + Hydrogen sulfide -> acetate + L-cysteine + H+  (cytosol)
   Genes: 527012.3.peg.3471 or 527012.3.peg.3864 or 527012.3.peg.3954 or 527012.3.peg.4648

18. O-succinylhomoserine lyase (H2S), irreversible, EC 2.5.1.-, 2.5.1.48
   Hydrogen sulfide + O-Succinyl-L-homoserine -> H+ + L-homocysteine + Succinate  (cytosol)
   Genes: 527012.3.peg.3582

19. sulfite reductase (NADPH2), EC 1.8.1.2
   3 H2O + Hydrogen sulfide + 3 NADP+ <-> 5 H+ + 3 NADPH + Sulfite  (cytosol)
   Genes: (g.2094.peg.4299) and (g.2094.peg.4457)

20. S-adenosylhomocysteine nucleosidase reversible, EC 3.2.2.9
   S-Adenosyl-L-homocysteine + H2O <-> Adenine + S-Ribosyl-L-homocysteine  (cytosol)
   Genes: (g.2094.peg.4111) and (g.2094.peg.4111)

21. S-ribosylhomocysteine cleavage enzyme, EC 4.4.1.21
   S-Ribosyl-L-homocysteine -> 4,5-dihydroxy-2,3-pentanedione + L-homocysteine  (cytosol)
   Genes: g.2094.peg.3662

22. 2-Hydroxy-3-keto-5-methylthiopentenyl-1-phosphate isomerase
   2-Hydroxy-3-keto-5-methylthiopentenyl-1-phosphate -> 2,3-diketo-5-methylthio-1-phosphopentane  (cytosol)
   Genes: g.2094.peg.3735

23. Acireductone Synthase (Homo Sapiens)
   2,3-diketo-5-methylthio-1-phosphopentane + H2O -> 1,2-Dihydroxy-5-(methylthio)pent-1-en-3-one + H+ + phosphate  (cytosol)
   Genes: g.2094.peg.3735

24. Acireductone Dixoygenase 1 (Homo Sapiens)
   1,2-Dihydroxy-5-(methylthio)pent-1-en-3-one + O2 -> 2-keto-4-methylthiobutyrate + Formate + H+  (cytosol)
   Genes: g.2094.peg.3006

25. 2-keto-4-methylthiobutyrate transamination, EC 2.6.1.5, 2.6.1.57
   2-keto-4-methylthiobutyrate + L-glutamate(1-) -> 2-Oxoglutarate + L-methionine  (cytosol)
   Genes: g.2094.peg.2623 or g.2094.peg.3602

26. homoserine O-succinyltransferase, EC 2.3.1.46
   L-homoserine + Succinyl-CoA -> CoA + O-Succinyl-L-homoserine  (cytosol)
   Genes: 527012.3.peg.3233

27. 3-Mercaptopyruvate Sulfurtransferase, EC 2.8.1.2
   hydrogen cyanide + 3-mercaptopyruvate -> H+ + pyruvate + thiocyanate  (cytosol)
   Genes: g.2094.peg.2518

28. RE3009C
   Phosphoadenosine phosphosulfate + Reduced thioredoxin -> 2 H+ + adenosine 3,5-bismonophosphate(4-) + Sulfite + Oxidized thioredoxin  (cytosol)
   Genes: g.2094.peg.4203

29. Serine acetyltransferase (EC 2.3.1.30)
   Acetyl-CoA + L-serine -> O-Acetyl-L-serine + CoA  (cytosol)
   Genes: 527012.3.peg.3473 or 527012.3.peg.3553

30. L-Serine Ammonia-Lyase Ec:4.3.1.17
   L-serine -> Ammonium + pyruvate  (cytosol)
   Genes: (g.2094.peg.63 or g.2094.peg.297) and (g.2094.peg.297 or g.2094.peg.63)

Genes: g.2094.peg.1654, g.2094.peg.678, g.2094.peg.4111, 527012.3.peg.1276, 527012.3.peg.1277, g.2094.peg.364, g.2094.peg.304, 527012.3.peg.3471, 527012.3.peg.3864, 527012.3.peg.3954, 527012.3.peg.4648, 527012.3.peg.1460, 527012.3.peg.1066, g.2094.peg.3006, g.2094.peg.3735, 527012.3.peg.3233, g.2094.peg.2518, g.2094.peg.1329, 527012.3.peg.3582, g.2094.peg.3682, 527012.3.peg.3220, 527012.3.peg.3221, 527012.3.peg.2742, g.2094.peg.4203, g.2094.peg.3662, 527012.3.peg.3473, 527012.3.peg.3553, g.2094.peg.2288, g.2094.peg.4299, g.2094.peg.4457, g.2094.peg.2623, g.2094.peg.3602, g.2094.peg.63, g.2094.peg.297

Subsystem: Methionine and cysteine metabolism